One carbon pool by folate in Helicobacter pylori 26695-1
Subsystem of 1391726.3 (emmamglass/PATHGENN), a genome-scale metabolic model of Helicobacter pylori 26695-1. It holds 5 reactions and 4 genes.
The model file names no subsystems; reactions are grouped by the subsystem or pathway that their identifiers have in BiGG, VMH, KEGG or MetaCyc, so a group may be only a fragment of its pathway.
Identifiers like hpy:HP1141 are KEGG genes, often of other species, which seem to stand in for this genome's matching genes.

1. 10-Formyltetrahydrofolate:L-methionyl-tRNA N-formyltransferase, EC 2.1.2.9
   10-Formyltetrahydrofolate + L-Methionyl-tRNA <-> N-Formylmethionyl-tRNA + H+ + Tetrahydrofolate  (cytosol)
   Genes: hpy:HP1141 or exm:U719_10860

2. Methenyltetrahydrofolate Cyclohydrolase, EC 3.5.4.9
   H+ + 10-Formyltetrahydrofolate <-> 5-10-Methenyltetrahydrofolate + H2O  (cytosol)
   Genes: hpy:HP0577

3. Methylenetetrahydrofolate Dehydrogenase (Nadp+), EC 1.5.1.5
   NADPH + 5-10-Methenyltetrahydrofolate <-> NADP + 5-10-Methylenetetrahydrofolate  (cytosol)
   Genes: hpy:HP0577

4. N2-Formyl-N1-(5-phospho-D-ribosyl)glycinamide formyltransferase, EC 2.1.2.2
   H2O + 5-10-Methenyltetrahydrofolate + GAR -> N-Formyl-GAR + 2 H+ + Tetrahydrofolate  (cytosol)

5. 5-Formyltetrahydrofolate Cyclo-Ligase, EC 6.3.3.2
   5-Formyltetrahydrofolate + ATP -> ADP + Phosphate + 5-10-Methenyltetrahydrofolate  (cytosol)
   Genes: hpy:HP0761

Genes: hpy:HP1141, exm:U719_10860, hpy:HP0577, hpy:HP0761